Deinococcus_radiodurans_R1_SEED_model (yw595/SEED), a genome-scale metabolic model of Deinococcus radiodurans R1 = ATCC 13939 = DSM 20539: subsystems with one or two reactions

Fermentations: Mixed acid
- ATP + Acetate + H+ <=> ADP + Acetylphosphate in the cytosol. ATP:acetate phosphotransferase (EC 2.7.2.15), encoded by peg.2780.
- Phosphate + Oxaloacetate + 2 H+ <=> H2O + CO2 + Phosphoenolpyruvate in the cytosol. Orthophosphate:oxaloacetate carboxyl-lyase (phosphorylating) (EC 4.1.1.31), encoded by peg.1466.

Protocatechuate branch of beta-ketoadipate pathway
- H+ + 4-Carboxymuconolactone => CO2 + 3-oxoadipate-enol-lactone in the cytosol. 4-Carboxymuconolactone carboxy-lyase (EC 4.1.1.44), encoded by (peg.1156) or (peg.1387).
- Acetyl-CoA + Succinyl-CoA <=> CoA + 3-Oxoadipyl-CoA in the cytosol. Succinyl-CoA:acetyl-CoA C-acyltransferase (EC 2.3.1.16), encoded by peg.2866.

CMP-N-acetylneuraminate Biosynthesis
- H2O + UDP-N-acetylglucosamine <=> UDP + N-Acetyl-D-mannosamine in the cytosol. UDP-N-acetyl-D-glucosamine 2-epimerase (EC 5.1.3.14), encoded by peg.1743.

Teichoic and lipoteichoic acids biosynthesis
- H2O + Bactoprenyl diphosphate => Phosphate + H+ + Undecaprenylphosphate in the cytosol. Undecaprenyl-diphosphate phosphohydrolase (EC 3.6.1.27), encoded by peg.636.

dTDP-rhamnose synthesis
- Glucose-1-phosphate + TTP <=> PPi + dTDPglucose in the cytosol. dTTP:alpha-D-glucose-1-phosphate thymidylyltransferase (EC 2.7.7.33), encoded by peg.2856.
- dTDPglucose => H2O + dTDP-4-oxo-6-deoxy-D-glucose in the cytosol. dTDPglucose 4,6-hydro-lyase (EC 4.2.1.46), encoded by peg.2855.

Dihydroxyacetone kinases
- Phosphoenolpyruvate + Glycerone <=> Pyruvate + Glycerone-phosphate in the cytosol. Phosphoenolpyruvate:glycerone phosphotransferase (EC 2.7.1.121), encoded by (peg.54 and peg.77 and peg.3183) or (peg.55 and peg.77 and peg.3183).

Trehalose Biosynthesis
- Maltose <=> TRHL in the cytosol. Maltose alpha-D-glucosylmutase (EC 5.4.99.16), encoded by peg.2218.

Sucrose Metabolism
- ATP + Glucose-1-phosphate <=> PPi + ADPglucose in the cytosol. ATP:alpha-D-glucose-1-phosphate adenyltransferase (EC 2.7.7.27), encoded by peg.1871.

Methicillin resistance in Staphylococci
- ATP + meso-2,6-Diaminopimelate + UDP-N-acetylmuramoyl-L-alanyl-D-glutamate => ADP + Phosphate + H+ + UDP-N-acetylmuramoyl-L-alanyl-D-gamma-glutamyl-meso-2-6-diaminopimelate in the cytosol. UDP-N-acetylmuramoyl-L-alanyl-D-glutamate:meso-2,6- (EC 6.3.2.13), encoded by peg.479.

D-ribose utilization
- ATP + D-Ribose <=> ADP + ribose-5-phosphate in the cytosol. ATP:D-ribose 5-phosphotransferase (EC 2.7.1.15), encoded by (peg.1707) or (peg.2868).
- ribose-5-phosphate <=> D-Ribulose5-phosphate in the cytosol. D-Ribose-5-phosphate ketol-isomerase (EC 5.3.1.6), encoded by peg.1028.

Carotenoids
- Isopentenyldiphosphate + DMAPP => PPi + Geranyldiphosphate in the cytosol. Dimethylallyl-diphosphate:isopentenyl-diphosphate (EC 2.5.1.10), encoded by peg.1577.
- Isopentenyldiphosphate + Geranyldiphosphate => PPi + Farnesyldiphosphate in the cytosol. Geranyl-diphosphate:isopentenyl-diphosphate geranyltrans-transferase (EC 2.5.1.10), encoded by peg.1577.

Entner-Doudoroff Pathway
- 2-Phospho-D-glycerate <=> 3-Phosphoglycerate in the cytosol. 2-Phospho-D-glycerate 2,3-phosphomutase (EC 5.4.2.4), encoded by peg.2408.
- H2O + Gluconolactone <=> H+ + GLCN in the cytosol. D-Glucono-1,5-lactone lactonohydrolase (EC 3.1.1.17), encoded by peg.459.

Lysine degradation
- L-Lysine <=> L-beta-Lysine in the cytosol. L-Lysine 2,3-aminomutase (EC 5.4.3.2), encoded by peg.2841.

Arginine and Ornithine Degradation
- 2 H2O + NAD + 1-Pyrroline-5-carboxylate <=> NADH + L-Glutamate + H+ in the cytosol. L-1-Pyrroline-5-carboxylate:NAD+ oxidoreductase (EC 1.5.1.12), encoded by (peg.2844) or (peg.996).
- H2O + L-Arginine <=> Ornithine + Urea in the cytosol. L-Arginine amidinohydrolase (EC 3.5.3.1), encoded by peg.833.

D-Tagatose and Galactitol Utilization
- ATP + D-Tagatose 6-phosphate <=> ADP + D-Tagatose 1,6-biphosphate in the cytosol. ATP:D-tagatose-6-phosphate 1-phosphotransferase (EC 2.7.1.144), encoded by (peg.76) or (peg.817).

Fructose utilization
- ATP + D-fructose-1-phosphate <=> ADP + D-fructose-1,6-bisphosphate in the cytosol. ATP:D-fructose-1-phosphate 6-phosphotransferase (EC 2.7.1.56), encoded by peg.76.

Serine Biosynthesis
- NAD + 3-Phosphoglycerate <=> NADH + H+ + 3-Phosphonooxypyruvate in the cytosol. 3-Phospho-D-glycerate:NAD+ 2-oxidoreductase (EC 1.1.1.95), encoded by (peg.1474) or (peg.1883).

LOS core oligosaccharide biosynthesis
- UDP-galactose <=> UDP-D-galacto-1,4-furanose in the cytosol. UDP-D-galactopyranose furanomutase (EC 5.4.99.9), encoded by peg.3180.

Threonine anaerobic catabolism gene cluster
- ATP + H+ + Propionate <=> ADP + Propionyl phosphate in the cytosol. ATP:acetate phosphotransferase (EC 2.7.2.1), encoded by peg.2780.

N-linked Glycosylation in Bacteria
- UDP-glucose <=> UDP-galactose in the cytosol. UDPglucose 4-epimerase (EC 5.1.3.2), encoded by peg.2383.

Glycine cleavage system
- Glycine + H+ + Lipoylprotein => CO2 + S-Aminomethyldihydrolipoylprotein in the cytosol. glycine:lipoylprotein oxidoreductase (decarboxylating and (EC 1.4.4.2), encoded by peg.1991.
- Tetrahydrofolate + S-Aminomethyldihydrolipoylprotein => NH3 + 5-10-Methylenetetrahydrofolate + Dihydrolipolprotein in the cytosol. S-aminomethyldihydrolipoylprotein:(6S)-tetrahydrofolate (EC 2.1.2.10), encoded by peg.1993 and peg.1994.

Protein Acetylation and Deacetylation in Bacteria
- ATP + CoA + Acetate + H+ <=> PPi + AMP + Acetyl-CoA in the cytosol. Acetate:CoA ligase (AMP-forming) (EC 6.2.1.1), encoded by (peg.2650) or (peg.642).

Maltose and Maltodextrin Utilization
- H2O + Maltose <=> 2 D-Glucose in the cytosol. alpha-D-Glucoside glucohydrolase (EC 3.2.1.20), encoded by peg.905.

Methylcitrate cycle
- PPi + Propionyladenylate => ATP + H+ + Propionate in the cytosol. Propanoate:CoA ligase (AMP-forming) (EC 6.2.1.1), encoded by (peg.2650) or (peg.642).
- CoA + Propionyladenylate => AMP + Propionyl-CoA in the cytosol. Propinol adenylate:CoA ligase (AMP-forming) (EC 6.2.1.1), encoded by (peg.2650) or (peg.642).

Protection from Reactive Oxygen Species
- 2 H2O2 => 2 H2O + O2 in the cytosol. hydrogen-peroxide:hydrogen-peroxide oxidoreductase (EC 1.11.1.21, 1.11.1.6), encoded by (peg.2180) or (peg.2960) or (peg.3072).

Phenylalanine synthesis
- H+ + Prephenate => H2O + CO2 + Phenylpyruvate in the cytosol. Prephenate hydro-lyase (decarboxylating) (EC 4.2.1.91), encoded by peg.1330.

D-galactarate, D-glucarate and D-glycerate catabolism
- ATP + Glycerate <=> ADP + 3-Phosphoglycerate in the cytosol. ATP:(R)-glycerate 3-phosphotransferase (EC 2.7.1.31), encoded by peg.1340.

Catechol branch of beta-ketoadipate pathway
- H2O + 3-oxoadipate-enol-lactone => H+ + 3-Oxoadipate in the cytosol. 4-Carboxymethylbut-3-en-4-olide enol-lactonohydrolase (EC 3.1.1.24), encoded by peg.775.
- Muconolactone <=> H+ + cis,cis-Muconate in the cytosol. 2,5-Dihydro-5-oxofuran-2-acetate lyase (decyclizing) (EC 5.5.1.1), encoded by peg.2053.

D-gluconate and ketogluconates metabolism
- ATP + GLCN <=> ADP + 6-Phospho-D-gluconate in the cytosol. ATP:D-Gluconate 6-phosphotransferase (EC 2.7.1.12), encoded by peg.2092.

Glycolate, glyoxylate interconversions
- O2 + Glycolate => H2O2 + Glyoxalate in the cytosol. (S)-2-Hydroxy-acid:oxygen 2-oxidoreductase (EC 1.1.3.15), encoded by (peg.1214) or (peg.1913).

Glycerolipid and Glycerophospholipid Metabolism in Bacteria
- H2O + NAD + D-Glyceraldehyde <=> NADH + 2 H+ + Glycerate in the cytosol. D-Glyceraldehyde:NAD+ oxidoreductase (EC 1.2.1.3), encoded by peg.3161.

Serine-glyoxylate cycle
- Pyruvate + L-Serine <=> L-Alanine + Hydroxypyruvate in the cytosol. L-Serine:pyruvate aminotransferase (EC 2.6.1.51), encoded by peg.1532.
- H2O + 5-10-Methenyltetrahydrofolate <=> H+ + 10-Formyltetrahydrofolate in the cytosol. 5,10-Methenyltetrahydrofolate 5-hydrolase(decyclizing) (EC 6.3.4.3), encoded by peg.1050.

Lysine Biosynthesis DAP Pathway
- 2-Oxoglutarate + N-Succinyl-L-2,6-diaminopimelate <=> L-Glutamate + N-Succinyl-L-2-amino-6-oxopimelate in the cytosol. N-Succinyl-L-2,6-diaminoheptanedioate:2-ocoglytarate (EC 2.6.1.17), encoded by peg.2448.

Mannose Metabolism
- D-mannose-6-phosphate <=> D-Mannose1-phosphate in the cytosol. D-Mannose 6-phosphate 1,6-phosphomutase (EC 5.4.2.8), encoded by peg.2861.

Sucrose utilization
- ATP + D-Fructose <=> ADP + D-fructose-6-phosphate in the cytosol. ATP:D-fructose 6-phosphotransferase (EC 2.7.1.1), encoded by peg.910.

Hexitol degradation
- ATP + D-fructose-6-phosphate <=> ADP + D-fructose-1,6-bisphosphate in the cytosol. ATP:D-fructose-6-phosphate 1-phosphotransferase (EC 2.7.1.11), encoded by peg.817.

Calvin-Benson cycle
- Sedoheptulose 1,7-bisphosphate <=> Glycerone-phosphate + D-Erythrose4-phosphate in the cytosol. Sedoheptulose 1,7-bisphosphate D-glyceraldehyde-3-phosphate-lyase (EC 4.1.2.13), encoded by peg.1771.

Propanediol utilization
- Phosphate + H+ + Propionyl-CoA <=> CoA + Propionyl phosphate in the cytosol. acetyl-CoA:phosphate acetyltransferase (EC 2.3.1.8), encoded by peg.258.

Glyoxylate bypass
- H2O + Acetyl-CoA + Glyoxalate => CoA + H+ + L-Malate in the cytosol. L-Malate glyoxylate-lyase (CoA-acetylating) (EC 4.1.3.2), encoded by (peg.1338) or (peg.3090).
- 2 Acetyl-CoA <=> CoA + Acetoacetyl-CoA in the cytosol. Acetyl-CoA:acetyl-CoA C-acetyltransferase (EC 2.3.1.9), encoded by (peg.1255) or (peg.1610) or (peg.2142) or (peg.2659) or (peg.2866).

Menaquinone and Phylloquinone Biosynthesis
- S-Adenosyl-L-methionine + Demethylphylloquinone => S-Adenosyl-homocysteine + H+ + Vitamin K1 in the cytosol. rxn04674 (EC 2.1.1.-), encoded by peg.2585.

tRNA processing
- Uracil + ribose-5-phosphate <=> H2O + Pseudouridine 5'-phosphate in the cytosol. Uracil hydro-lyase (adding D-ribose 5-phosphate) (EC 4.2.1.70), encoded by (peg.1079 and peg.1971) or (peg.1506 and peg.2470).

Glu-tRNA(Gln) transamidation
- ATP + L-Glutamate + H+ + tRNA-Glu => PPi + AMP + L-Glutamyl-tRNA-Glu in the cytosol. L-Glutamate:tRNA(Glu) ligase (AMP-forming) (EC 6.1.1.24), encoded by peg.667.

Terminal cytochrome C oxidases
- O2 + 4 H+ + 4 Cytochrome c2+ <=> 2 H2O + 4 Cytochrome c3+ in the cytosol. Ferrocytochrome-c:oxygen oxidoreductase (EC 1.9.3.1), encoded by peg.2797 and peg.2798.

Chorismate Synthesis
- Chorismate => Prephenate in the cytosol. Chorismate pyruvatemutase (EC 5.4.99.5), encoded by peg.1184.

tRNA modification Archaea Henri
- H2O + GTP => Formate + H+ + 7,8-Dihydroneopterin 3'-triphosphate in the cytosol. GTP 7,8-8,9-dihydrolase (EC 3.5.4.16), encoded by peg.221.

Propionyl-CoA to Succinyl-CoA Module
- L-methylmalonyl-CoA <=> Succinyl-CoA in the cytosol. (R)-2-Methyl-3-oxopropanoyl-CoA CoA-carbonylmutase (EC 5.4.99.2), encoded by (peg.1267) or (peg.1372) or (peg.2214).

Biotin biosynthesis
- PPi + Biotinyl-5-AMP => ATP + H+ + BIOT in the cytosol. Biotin:CoA ligase (AMP-forming) (EC 6.2.1.11), encoded by peg.2521.

Transport of Nickel and Cobalt
- H2O + 2 H+ + Urea => CO2 + 2 NH3 in the cytosol. Urea amidohydrolase (EC 3.5.1.5), encoded by peg.3131 and peg.3132 and peg.3124 and peg.3127 and peg.3126 and peg.3125.

Glyoxylate Synthesis
- Isocitrate <=> Succinate + Glyoxalate in the cytosol. Isocitrate glyoxylate-lyase (EC 4.1.3.1), encoded by peg.1011.